One subsystem of GCA_000018045.1 (dienerlab/2026_strain_course), a genome-scale metabolic model of an organism or community that the file does not name: 10 reactions and 12 genes.

1. L-Serine hydro-lyase (adding homocysteine), EC 4.2.1.22
   L-Serine + Homocysteine <=> H2O + Cystathionine  (cytosol)
   Genes: CP000822_1_1417

2. L-cystathionine cysteine-lyase (deaminating; 2-oxobutanoate-forming), EC 4.4.1.1, 4.4.1.28
   H2O + Cystathionine => NH3 + 2-Oxobutyrate + L-Cysteine  (cytosol)
   Genes: CP000822_1_1356 or CP000822_1_1418 or CP000822_1_2251 or CP000822_1_2365 or CP000822_1_2540 or CP000822_1_2888 or CP000822_1_309 or CP000822_1_317 or CP000822_1_3749 or CP000822_1_3774 or CP000822_1_4137

3. L-Cysteine hydrogen-sulfide-lyase (deaminating; pyruvate-forming), EC 4.4.1.13
   H2O + L-Cysteine => H+ + Pyruvate + NH3 + H2S  (cytosol)
   Genes: CP000822_1_1356 or CP000822_1_1418 or CP000822_1_2251 or CP000822_1_2365 or CP000822_1_2540 or CP000822_1_2888 or CP000822_1_309 or CP000822_1_317 or CP000822_1_3749 or CP000822_1_3774 or CP000822_1_4137

4. L-Cystine L-Cysteine-lyase (deaminating), EC 4.4.1.13
   H2O + L-Cystine <=> Pyruvate + NH3 + Thiocysteine  (cytosol)
   Genes: CP000822_1_1356 or CP000822_1_1418 or CP000822_1_2251 or CP000822_1_2365 or CP000822_1_2540 or CP000822_1_2888 or CP000822_1_309 or CP000822_1_317 or CP000822_1_3749 or CP000822_1_3774 or CP000822_1_4137

5. L-serine hydro-lyase (adding hydrogen sulfide, L-cysteine-forming), EC 4.2.1.22
   H+ + L-Serine + H2S <=> H2O + L-Cysteine  (cytosol)
   Genes: CP000822_1_1417

6. Selenomethionine methanethiol-lyase (deaminating), EC 4.4.1.1, 4.4.1.28
   H2O + Selenomethionine <=> NH3 + 2-Oxobutyrate + Methaneselenol  (cytosol)
   Genes: CP000822_1_1356 or CP000822_1_1418 or CP000822_1_2251 or CP000822_1_2365 or CP000822_1_2540 or CP000822_1_2888 or CP000822_1_309 or CP000822_1_317 or CP000822_1_3749 or CP000822_1_3774 or CP000822_1_4137

7. Selenocystathionine Lysteine-lyase (deaminating), EC 4.4.1.1, 4.4.1.28
   H2O + Selenocystathionine <=> NH3 + 2-Oxobutyrate + Selenocysteine  (cytosol)
   Genes: CP000822_1_1356 or CP000822_1_1418 or CP000822_1_2251 or CP000822_1_2365 or CP000822_1_2540 or CP000822_1_2888 or CP000822_1_309 or CP000822_1_317 or CP000822_1_3749 or CP000822_1_3774 or CP000822_1_4137

8. L-Serine hydro-lyase (adding homocysteine), EC 4.2.1.22
   L-Serine + Selenohomocysteine <=> H2O + Selenocystathionine  (cytosol)
   Genes: CP000822_1_1417

9. 2-Aminobut-2-enoate aminohydrolase (spontaneous), EC 4.4.1.1, 4.4.1.28
   H2O + 2-Aminobut-2-enoate => NH3 + 2-Oxobutyrate  (cytosol)
   Genes: CP000822_1_1356 or CP000822_1_1418 or CP000822_1_2251 or CP000822_1_2365 or CP000822_1_2540 or CP000822_1_2888 or CP000822_1_309 or CP000822_1_317 or CP000822_1_3749 or CP000822_1_3774 or CP000822_1_4137

10. L-serine hydro-lyase (adding homocysteine; L-cystathionine-forming), EC 4.2.1.22
   L-Serine + Homocysteine <=> H2O + (2R)-2-azaniumyl-4-{[(2R)-2-azaniumyl-2-carboxylatoethyl]sulfanyl}butanoate  (cytosol)
   Genes: CP000822_1_1417

Genes: CP000822_1_1356, CP000822_1_1418, CP000822_1_2251, CP000822_1_2365, CP000822_1_2540, CP000822_1_2888, CP000822_1_309, CP000822_1_317, CP000822_1_3749, CP000822_1_3774, CP000822_1_4137, CP000822_1_1417

Subsystem: L-cysteine biosynthesis III (from L-homocysteine)